AGORA2 Pseudomonas putida TRO1: Transport, periplasmatic (part 1 of 2)
Organism: Pseudomonas putida TRO1
359 reactions.
Reactions are grouped by the subsystem they have in other AGORA2 strains.

reaction | equation | compartment | EC | gene rule | PMID
1,5-Diaminopentane diffusion extracellular to periplasm | 1,5-Diaminopentane [extracellular] <-> 1,5-Diaminopentane [periplasm] | several | - | - | -
1,5-Diaminopentane (cadaverine) export, periplasmatic | 1,5-Diaminopentane [cytoplasm] -> 1,5-Diaminopentane [periplasm] | several | - | - | -
2-Hydroxyphenylacetate diffusion extracellular to periplasm | 2-Hydroxyphenylacetate [extracellular] <-> 2-Hydroxyphenylacetate [periplasm] | several | - | - | -
2-Hydroxyphenylacetate transport in via proton symport reversible, periplasmatic | 2-Hydroxyphenylacetate [periplasm] + H+ [periplasm] <-> 2-Hydroxyphenylacetate [cytoplasm] + H+ [cytoplasm] | several | - | - | -
4-Aminobutanoate diffusion extracellular to periplasm | 4-Aminobutanoate [extracellular] <-> 4-Aminobutanoate [periplasm] | several | - | - | -
Transport of 4-Aminobutyrate  via Proton Symport, Reversible, periplasmatic | 4-Aminobutanoate [periplasm] + H+ [periplasm] <-> 4-Aminobutanoate [cytoplasm] + H+ [cytoplasm] | several | - | - | -
4-Amino-5-hydroxymethyl-2-methylpyrimidine diffusion extracellular to periplasm | 4-Amino-5-hydroxymethyl-2-methylpyrimidine [extracellular] <-> 4-Amino-5-hydroxymethyl-2-methylpyrimidine [periplasm] | several | - | - | -
Hydroxymethylpyrimidine transport via proton symporter, periplasmatic | 4-Amino-5-hydroxymethyl-2-methylpyrimidine [periplasm] + H+ [periplasm] -> 4-Amino-5-hydroxymethyl-2-methylpyrimidine [cytoplasm] + H+ [cytoplasm] | several | - | - | -
4-hydroxyphenylacetate diffusion extracellular to periplasm | 4-hydroxyphenylacetate [extracellular] <-> 4-hydroxyphenylacetate [periplasm] | several | - | - | -
hydroxyphenylacetate transport in via proton symporter, periplasmatic | 4-hydroxyphenylacetate [periplasm] + H+ [periplasm] <-> 4-hydroxyphenylacetate [cytoplasm] + H+ [cytoplasm] | several | - | - | -
5-Fluorouracil diffusion extracellular to periplasm | 5-Fluorouracil [extracellular] <-> 5-Fluorouracil [periplasm] | several | - | - | -
5-Fluorouracil transport via Faciliated Diffusion, periplasmatic | 5-Fluorouracil [periplasm] <-> 5-Fluorouracil [cytoplasm] | several | - | - | -
7-Aminoclonazepam diffusion extracellular to periplasm | 7-Aminoclonazepam [extracellular] <-> 7-Aminoclonazepam [periplasm] | several | - | - | -
7-Aminoclonazepam transport, reversible, hypothetical reaction, periplasmatic | 7-Aminoclonazepam [periplasm] <-> 7-Aminoclonazepam [cytoplasm] | several | - | - | -
acetoacetate diffusion extracellular to periplasm | Acetoacetate [extracellular] <-> Acetoacetate [periplasm] | several | - | - | -
Acetoacetate Transport via Proton Symport, periplasmatic | Acetoacetate [periplasm] + H+ [periplasm] <-> Acetoacetate [cytoplasm] + H+ [cytoplasm] | several | - | - | -
N-acetyl-D-glucosamine diffusion extracellular to periplasm | N-acetyl-D-glucosamine [extracellular] <-> N-acetyl-D-glucosamine [periplasm] | several | - | - | -
N-Acetyl-D-glucosamine transport via PEP:Pyr PTS, periplasmatic | N-acetyl-D-glucosamine [periplasm] + Phosphoenolpyruvate [cytoplasm] -> N-acetyl-D-glucosamine 6-phosphate(2-) [cytoplasm] + Pyruvate [cytoplasm] | several | - | - | -
Transport of Pyruvate Reversible via Proton Symport, periplasmatic | H+ [periplasm] + Pyruvate [periplasm] <-> H+ [cytoplasm] + Pyruvate [cytoplasm] | several | - | - | -
acetate diffusion extracellular to periplasm | Acetate [extracellular] <-> Acetate [periplasm] | several | - | - | -
acetate transporter, periplasmatic | Acetate [periplasm] <-> Acetate [cytoplasm] | several | - | - | -
Adenine diffusion extracellular to periplasm | Adenine [extracellular] <-> Adenine [periplasm] | several | - | - | -
Adenosylcobalamin diffusion extracellular to periplasm | Adenosylcobalamin [extracellular] <-> Adenosylcobalamin [periplasm] | several | - | - | -
Adenosylcobalamin transport via ABC system, periplasmatic | Adenosylcobalamin [periplasm] + ATP [cytoplasm] + H2O [cytoplasm] -> Adenosylcobalamin [cytoplasm] + ADP [cytoplasm] + H+ [cytoplasm] + phosphate [cytoplasm] | several | - | - | -
2-Oxoglutarate diffusion extracellular to periplasm | 2-Oxoglutarate [extracellular] <-> 2-Oxoglutarate [periplasm] | several | - | - | -
2-oxoglutarate reversible transport via symport, periplasmatic | 2-Oxoglutarate [periplasm] + H+ [periplasm] <-> 2-Oxoglutarate [cytoplasm] + H+ [cytoplasm] | several | - | - | -
L-alanyl-L-aspartate diffusion extracellular to periplasm | L-alanyl-L-aspartate [extracellular] <-> L-alanyl-L-aspartate [periplasm] | several | - | - | -
L-alanyl-L-aspartate transport via ABC system, periplasmatic | L-alanyl-L-aspartate [periplasm] + ATP [cytoplasm] + H2O [cytoplasm] -> ADP [cytoplasm] + L-alanyl-L-aspartate [cytoplasm] + H+ [cytoplasm] + phosphate [cytoplasm] | several | - | - | -
L-alanyl-L-glutamine diffusion extracellular to periplasm | L-alanyl-L-glutamine [extracellular] <-> L-alanyl-L-glutamine [periplasm] | several | - | - | -
L-alanyl-L-glutamine transport via ABC system, periplasmatic | L-alanyl-L-glutamine [periplasm] + ATP [cytoplasm] + H2O [cytoplasm] -> ADP [cytoplasm] + L-alanyl-L-glutamine [cytoplasm] + H+ [cytoplasm] + phosphate [cytoplasm] | several | - | - | -
L-alanyl-L-glutamate diffusion extracellular to periplasm | L-alanyl-L-glutamate [extracellular] <-> L-alanyl-L-glutamate [periplasm] | several | - | - | -
L-alanyl-L-glutamate transport via ABC system, periplasmatic | L-alanyl-L-glutamate [periplasm] + ATP [cytoplasm] + H2O [cytoplasm] -> ADP [cytoplasm] + L-alanyl-L-glutamate [cytoplasm] + H+ [cytoplasm] + phosphate [cytoplasm] | several | - | - | -
L-alanylglycine diffusion extracellular to periplasm | L-alanylglycine [extracellular] <-> L-alanylglycine [periplasm] | several | - | - | -
L-alanylglycine transport via ABC system, periplasmatic | L-alanylglycine [periplasm] + ATP [cytoplasm] + H2O [cytoplasm] -> ADP [cytoplasm] + L-alanylglycine [cytoplasm] + H+ [cytoplasm] + phosphate [cytoplasm] | several | - | - | -
L-alanyl-L-histidine diffusion extracellular to periplasm | L-alanyl-L-histidine [extracellular] <-> L-alanyl-L-histidine [periplasm] | several | - | - | -
L-alanyl-L-histidine transport via ABC system, periplasmatic | L-alanyl-L-histidine [periplasm] + ATP [cytoplasm] + H2O [cytoplasm] -> ADP [cytoplasm] + L-alanyl-L-histidine [cytoplasm] + H+ [cytoplasm] + phosphate [cytoplasm] | several | - | - | -
L-alanyl-L-leucine diffusion extracellular to periplasm | L-alanyl-L-leucine [extracellular] <-> L-alanyl-L-leucine [periplasm] | several | - | - | -
L-alanyl-L-leucine transport via ABC system, periplasmatic | L-alanyl-L-leucine [periplasm] + ATP [cytoplasm] + H2O [cytoplasm] -> ADP [cytoplasm] + L-alanyl-L-leucine [cytoplasm] + H+ [cytoplasm] + phosphate [cytoplasm] | several | - | - | -
L-alanyl-L-threonine diffusion extracellular to periplasm | L-alanyl-L-threonine [extracellular] <-> L-alanyl-L-threonine [periplasm] | several | - | - | -
L-alanyl-L-threonine transport via ABC system, periplasmatic | L-alanyl-L-threonine [periplasm] + ATP [cytoplasm] + H2O [cytoplasm] -> ADP [cytoplasm] + L-alanyl-L-threonine [cytoplasm] + H+ [cytoplasm] + phosphate [cytoplasm] | several | - | - | -
D-alanine diffusion extracellular to periplasm | D-alanine [extracellular] <-> D-alanine [periplasm] | several | - | - | -
D-Alanine Transport via Proton Symport, periplasmatic | D-alanine [periplasm] + H+ [periplasm] <-> D-alanine [cytoplasm] + H+ [cytoplasm] | several | - | - | -
L-alanine diffusion extracellular to periplasm | L-alanine [extracellular] <-> L-alanine [periplasm] | several | - | - | -
Transport of Alanine via Pat4, periplasmatic | L-alanine [periplasm] <-> L-alanine [cytoplasm] | several | - | - | -
L-alanine transport in via proton symport, periplasmatic | L-alanine [periplasm] + H+ [periplasm] -> L-alanine [cytoplasm] + H+ [cytoplasm] | several | - | - | -
Allantoin diffusion extracellular to periplasm | Allantoin [extracellular] <-> Allantoin [periplasm] | several | - | - | -
Allatoin transport in via proton symport, periplasmatic | Allantoin [periplasm] + H+ [periplasm] <-> Allantoin [cytoplasm] + H+ [cytoplasm] | several | - | - | -
7-Amino Nitrozepam diffusion extracellular to periplasm | 7-Amino Nitrozepam [extracellular] <-> 7-Amino Nitrozepam [periplasm] | several | - | - | -
7-Amino Nitrozepam transport, reversible, hypothetical reaction, periplasmatic | 7-Amino Nitrozepam [periplasm] <-> 7-Amino Nitrozepam [cytoplasm] | several | - | - | -
L-arabinose diffusion extracellular to periplasm | L-arabinose [extracellular] <-> L-arabinose [periplasm] | several | - | - | -
L-arabinose transport via ABC system, periplasmatic | L-arabinose [periplasm] + ATP [cytoplasm] + H2O [cytoplasm] -> ADP [cytoplasm] + L-arabinose [cytoplasm] + H+ [cytoplasm] + phosphate [cytoplasm] | several | 3.6.3.17 | - | -
Arbutin diffusion extracellular to periplasm | Arbutin [extracellular] <-> Arbutin [periplasm] | several | - | - | -
arbutin transport via PEP:Pyr PTS, periplasmatic | Arbutin [periplasm] + Phosphoenolpyruvate [cytoplasm] -> Arbutin 6-phosphate [cytoplasm] + Pyruvate [cytoplasm] | several | - | - | -
L-arginine diffusion extracellular to periplasm | L-arginine [extracellular] <-> L-arginine [periplasm] | several | - | - | -
L arginine transport in via proton symport, periplasmatic | L-arginine [periplasm] + H+ [periplasm] -> L-arginine [cytoplasm] + H+ [cytoplasm] | several | - | - | -
Y+Lat2 Utilized Transport, periplasmatic | L-arginine [periplasm] + Ornithine [cytoplasm] <-> L-arginine [cytoplasm] + Ornithine [periplasm] | several | - | - | -
orntithine reversible transport in via proton symport, periplasmatic | H+ [periplasm] + Ornithine [periplasm] <-> H+ [cytoplasm] + Ornithine [cytoplasm] | several | - | - | -
putrescine/ornithine antiporter, periplasmatic | Ornithine [cytoplasm] + Putrescine [periplasm] <-> Ornithine [periplasm] + Putrescine [cytoplasm] | several | - | - | -
Ornithine diffusion extracellular to periplasm | Ornithine [extracellular] <-> Ornithine [periplasm] | several | - | - | -
L-asparagine diffusion extracellular to periplasm | L-asparagine [extracellular] <-> L-asparagine [periplasm] | several | - | - | -
L-asparagine reversible transport via proton symport, periplasmatic | L-asparagine [periplasm] + H+ [periplasm] <-> L-asparagine [cytoplasm] + H+ [cytoplasm] | several | - | - | -
arsenite diffusion extracellular to periplasm | arsenite [extracellular] <-> arsenite [periplasm] | several | - | - | -
arsenite transport via diffusion, periplasmatic | arsenite [periplasm] <-> arsenite [cytoplasm] | several | - | - | -
arsenate diffusion extracellular to periplasm | arsenate [extracellular] <-> arsenate [periplasm] | several | - | - | -
Arsenate transport via permease, periplasmatic | arsenate [periplasm] <-> arsenate [cytoplasm] | several | - | - | -
L-aspartate diffusion extracellular to periplasm | L-aspartate [extracellular] <-> L-aspartate [periplasm] | several | - | - | -
L-aspartate transport via ABC system, periplasmatic | L-aspartate [periplasm] + ATP [cytoplasm] + H2O [cytoplasm] -> ADP [cytoplasm] + L-aspartate [cytoplasm] + H+ [cytoplasm] + phosphate [cytoplasm] | several | 3.6.3.21 | - | -
L-aspartate reversible transport via proton symport, periplasmatic | L-aspartate [periplasm] + H+ [periplasm] <-> L-aspartate [cytoplasm] + H+ [cytoplasm] | several | - | - | -
Aspartate transport via proton symport (2 H) irreversible, periplasmatic | L-aspartate [periplasm] + 2 H+ [periplasm] -> L-aspartate [cytoplasm] + 2 H+ [cytoplasm] | several | - | - | -
(R)-3-hydroxybutyrate diffusion extracellular to periplasm | (R)-3-hydroxybutyrate [extracellular] <-> (R)-3-hydroxybutyrate [periplasm] | several | - | - | -
Transport of (R)-3-hydroxybutanoate [extraorganism-cytosol](passive), periplasmatic | (R)-3-hydroxybutyrate [periplasm] <-> (R)-3-hydroxybutyrate [cytoplasm] | several | - | - | -
Biotin diffusion extracellular to periplasm | Biotin [extracellular] <-> Biotin [periplasm] | several | - | - | -
Biotin uptake via permease (reversible), periplasmatic | Biotin [periplasm] <-> Biotin [cytoplasm] | several | - | - | -
butanesulfonate diffusion extracellular to periplasm | butanesulfonate [extracellular] <-> butanesulfonate [periplasm] | several | - | - | -
butanesulfonate transport via ABC system, periplasmatic | ATP [cytoplasm] + butanesulfonate [periplasm] + H2O [cytoplasm] -> ADP [cytoplasm] + butanesulfonate [cytoplasm] + H+ [cytoplasm] + phosphate [cytoplasm] | several | - | - | -
butyrate diffusion extracellular to periplasm | Butyrate [extracellular] <-> Butyrate [periplasm] | several | - | - | -
Butyrate transport via proton symport, periplasmatic | Butyrate [periplasm] + H+ [periplasm] -> Butyrate [cytoplasm] + H+ [cytoplasm] | several | - | - | -
Benzamide transport via proton symport, periplasm | Benzamide [periplasm] + H+ [periplasm] <-> Benzamide [cytoplasm] + H+ [cytoplasm] | several | - | - | -
beta-glucuronidase reaction product export Benzoate, periplasmatic | benzoate [cytoplasm] -> benzoate [periplasm] | several | - | - | -
benzoate diffusion extracellular to periplasm | benzoate [extracellular] <-> benzoate [periplasm] | several | - | - | -
calcium(2+) diffusion extracellular to periplasm | calcium(2+) [extracellular] <-> calcium(2+) [periplasm] | several | 3.6.3.8 | - | -
Calcium transport via proton antiport, irreversible, periplasmatic | calcium(2+) [periplasm] + H+ [cytoplasm] -> calcium(2+) [cytoplasm] + H+ [periplasm] | several | - | - | -
Cob(I)alamin diffusion extracellular to periplasm | Cob(I)alamin [extracellular] <-> Cob(I)alamin [periplasm] | several | - | - | -
Cob(1)alamin transport via ABC system, periplasmatic | ATP [cytoplasm] + Cob(I)alamin [periplasm] + H2O [cytoplasm] -> ADP [cytoplasm] + Cob(I)alamin [cytoplasm] + H+ [cytoplasm] + phosphate [cytoplasm] | several | 3.6.3.33 | - | -
Cob(II)alamin diffusion extracellular to periplasm | Cob(II)alamin [extracellular] <-> Cob(II)alamin [periplasm] | several | - | - | -
Cob(II)alamin transport via ABC system, periplasmatic | ATP [cytoplasm] + Cob(II)alamin [periplasm] + H2O [cytoplasm] -> ADP [cytoplasm] + Cob(II)alamin [cytoplasm] + H+ [cytoplasm] + phosphate [cytoplasm] | several | - | - | -
cadmium transport out via ABC system, periplasmatic | ATP [cytoplasm] + Cadmium [cytoplasm] + H2O [cytoplasm] -> ADP [cytoplasm] + Cadmium [periplasm] + H+ [cytoplasm] + phosphate [cytoplasm] | several | - | - | -
cadmium transport out via antiport, reversible, periplasmatic | Cadmium [cytoplasm] + H+ [periplasm] + potassium [periplasm] <-> Cadmium [periplasm] + H+ [cytoplasm] + potassium [cytoplasm] | several | - | - | -
Cadmium diffusion extracellular to periplasm | Cadmium [extracellular] <-> Cadmium [periplasm] | several | - | - | -
potassium transport via uniport reversible (facilitated diffusion), periplasmatic | potassium [periplasm] <-> potassium [cytoplasm] | several | - | - | -
potassium proton antiporter irreversible, periplasmatic | H+ [periplasm] + potassium [cytoplasm] -> H+ [cytoplasm] + potassium [periplasm] | several | - | - | -
potassium diffusion extracellular to periplasm | potassium [extracellular] <-> potassium [periplasm] | several | - | - | -
ZN2t4, periplasmatic | H+ [periplasm] + potassium [periplasm] + Zinc [cytoplasm] <-> H+ [cytoplasm] + potassium [cytoplasm] + Zinc [periplasm] | several | - | - | -
Zinc diffusion extracellular to periplasm | Zinc [extracellular] <-> Zinc [periplasm] | several | - | - | -
zinc transport via ABC system, periplasmatic | ATP [cytoplasm] + H2O [cytoplasm] + Zinc [periplasm] -> ADP [cytoplasm] + H+ [cytoplasm] + phosphate [cytoplasm] + Zinc [cytoplasm] | several | 3.6.3.5 | - | -
L-cysteinylglycine diffusion extracellular to periplasm | L-cysteinylglycine [extracellular] <-> L-cysteinylglycine [periplasm] | several | - | - | -
L-cysteinylglycine transport via ABC system, periplasmatic | ATP [cytoplasm] + L-cysteinylglycine [periplasm] + H2O [cytoplasm] -> ADP [cytoplasm] + L-cysteinylglycine [cytoplasm] + H+ [cytoplasm] + phosphate [cytoplasm] | several | - | - | -
Chloramphenicol diffusion extracellular to periplasm | Chloramphenicol [extracellular] <-> Chloramphenicol [periplasm] | several | - | - | -
Chloramphenicol transport, reversible, hypothetical reaction, periplasmatic | Chloramphenicol [periplasm] <-> Chloramphenicol [cytoplasm] | several | - | - | -
Choline diffusion extracellular to periplasm | Choline [extracellular] <-> Choline [periplasm] | several | - | - | -
choline transport via proton symport, reversible, periplasmatic | Choline [periplasm] + H+ [periplasm] <-> Choline [cytoplasm] + H+ [cytoplasm] | several | - | - | -
Citrate diffusion extracellular to periplasm | Citrate [extracellular] <-> Citrate [periplasm] | several | - | - | -
citrate transport in via proton symport, periplasmatic | Citrate [periplasm] + H+ [periplasm] -> Citrate [cytoplasm] + H+ [cytoplasm] | several | - | - | -
Chloride diffusion extracellular to periplasm | Chloride [extracellular] <-> Chloride [periplasm] | several | - | - | -
Major Facilitator(MFS) TCDB:2.A.1.14.6, periplasmatic | Chloride [periplasm] <-> Chloride [cytoplasm] | several | - | - | -
carbon dioxide diffusion extracellular to periplasm | CO2 [extracellular] <-> CO2 [periplasm] | several | - | - | -
CO2 Transporter via Diffusion, periplasmatic | CO2 [periplasm] <-> CO2 [cytoplasm] | several | - | - | -
Co2+ diffusion extracellular to periplasm | Co2+ [extracellular] <-> Co2+ [periplasm] | several | - | - | -
cobalt transport in/out via permease (no H+), periplasmatic | Co2+ [cytoplasm] <-> Co2+ [periplasm] | several | - | - | -
cytosine diffusion extracellular to periplasm | cytosine [extracellular] <-> cytosine [periplasm] | several | - | - | -
cytosine transport in via proton symport, periplasmatic | cytosine [periplasm] + H+ [periplasm] -> cytosine [cytoplasm] + H+ [cytoplasm] | several | - | - | -
Cu2+ diffusion extracellular to periplasm | Cu2+ [extracellular] <-> Cu2+ [periplasm] | several | - | - | -
Copper transport via ABC system, periplasmatic | ATP [cytoplasm] + Cu2+ [periplasm] + H2O [cytoplasm] -> ADP [cytoplasm] + Cu2+ [cytoplasm] + H+ [cytoplasm] + phosphate [cytoplasm] | several | - | - | -
Copper export via ATPase, periplasmatic | ATP [cytoplasm] + Cu2+ [cytoplasm] + H2O [cytoplasm] -> ADP [cytoplasm] + Cu2+ [periplasm] + H+ [cytoplasm] + phosphate [cytoplasm] | several | - | - | -
Clonazepam diffusion extracellular to periplasm | Clonazepam [extracellular] <-> Clonazepam [periplasm] | several | - | - | -
Clonazepam transport, reversible, hypothetical reaction, periplasmatic | Clonazepam [periplasm] <-> Clonazepam [cytoplasm] | several | - | - | -
5,6-Dihydro-5-fluorouracil diffusion extracellular to periplasm | 5,6-Dihydro-5-fluorouracil [extracellular] <-> 5,6-Dihydro-5-fluorouracil [periplasm] | several | - | - | -
5,6-Dihydro 5-Fluoro Uracil Transport via Faciliated Diffusion, periplasmatic | 5,6-Dihydro-5-fluorouracil [periplasm] <-> 5,6-Dihydro-5-fluorouracil [cytoplasm] | several | - | - | -
2-deoxy-D-ribose diffusion extracellular to periplasm | 2-deoxy-D-ribose [extracellular] <-> 2-deoxy-D-ribose [periplasm] | several | - | - | -
Deoxyribose transport via ABC system, periplasmatic | ATP [cytoplasm] + 2-deoxy-D-ribose [periplasm] + H2O [cytoplasm] -> ADP [cytoplasm] + 2-deoxy-D-ribose [cytoplasm] + H+ [cytoplasm] + phosphate [cytoplasm] | several | - | - | -
etha[c] diffusion extracellular to periplasm | Ethanolamine [extracellular] <-> Ethanolamine [periplasm] | several | - | - | -
Ethanolamine transport in via proton symport, periplasmatic | Ethanolamine [periplasm] + H+ [periplasm] -> Ethanolamine [cytoplasm] + H+ [cytoplasm] | several | - | - | -
ethanesulfonate diffusion extracellular to periplasm | ethanesulfonate [extracellular] <-> ethanesulfonate [periplasm] | several | - | - | -
ethanesulfonate transport via ABC system, periplasmatic | ATP [cytoplasm] + ethanesulfonate [periplasm] + H2O [cytoplasm] -> ADP [cytoplasm] + ethanesulfonate [cytoplasm] + H+ [cytoplasm] + phosphate [cytoplasm] | several | - | - | -
5-Fluorocytosine diffusion extracellular to periplasm | 5-Fluorocytosine [extracellular] <-> 5-Fluorocytosine [periplasm] | several | - | - | -
5-fluorocytosine transport via Faciliated Diffusion, periplasmatic | 5-Fluorocytosine [periplasm] <-> 5-Fluorocytosine [cytoplasm] | several | - | - | -
Fe2+ diffusion extracellular to periplasm | Fe2+ [extracellular] <-> Fe2+ [periplasm] | several | - | - | -
iron (II) transport via ABC system, periplasmatic | ATP [cytoplasm] + Fe2+ [periplasm] + H2O [cytoplasm] -> ADP [cytoplasm] + Fe2+ [cytoplasm] + H+ [cytoplasm] + phosphate [cytoplasm] | several | - | - | -
Fe3+ diffusion extracellular to periplasm | Fe3+ [extracellular] <-> Fe3+ [periplasm] | several | - | - | -
iron (III) transport via ABC system, periplasmatic | ATP [cytoplasm] + Fe3+ [periplasm] + H2O [cytoplasm] -> ADP [cytoplasm] + Fe3+ [cytoplasm] + H+ [cytoplasm] + phosphate [cytoplasm] | several | 3.6.3.30 | - | -
D-Fructose diffusion extracellular to periplasm | D-Fructose [extracellular] <-> D-Fructose [periplasm] | several | - | - | -
D-fructose transport via PEP:Pyr PTS, periplasmatic | D-Fructose [periplasm] + Phosphoenolpyruvate [cytoplasm] -> D-Fructose 1-phosphate [cytoplasm] + Pyruvate [cytoplasm] | several | - | - | -
Fumarate diffusion extracellular to periplasm | Fumarate [extracellular] <-> Fumarate [periplasm] | several | - | - | -
Fumarate transport via proton symport (2 H), periplasmatic | Fumarate [periplasm] + 2 H+ [periplasm] -> Fumarate [cytoplasm] + 2 H+ [cytoplasm] | several | - | - | -
fumarate reversible transport via symport, periplasmatic | Fumarate [periplasm] + H+ [periplasm] <-> Fumarate [cytoplasm] + H+ [cytoplasm] | several | - | - | -
D-Galactarate diffusion extracellular to periplasm | D-Galactarate [extracellular] <-> D-Galactarate [periplasm] | several | - | - | -
galactarate transport in via proton symport, periplasmatic | D-Galactarate [periplasm] + H+ [periplasm] <-> D-Galactarate [cytoplasm] + H+ [cytoplasm] | several | - | - | -
galactitol diffusion extracellular to periplasm | galactitol [extracellular] <-> galactitol [periplasm] | several | - | - | -
Galactitol transport via PEP:Pyr PTS, periplasmatic | galactitol [periplasm] + Phosphoenolpyruvate [cytoplasm] -> Galactitol 1-phosphate [cytoplasm] + Pyruvate [cytoplasm] | several | - | - | -
D-Glucosamine diffusion extracellular to periplasm | D-Glucosamine [extracellular] <-> D-Glucosamine [periplasm] | several | - | - | -
D-glucosamine transport via PEP:Pyr PTS, periplasmatic | D-Glucosamine [periplasm] + Phosphoenolpyruvate [cytoplasm] -> D-Glucosamine 6-phosphate [cytoplasm] + Pyruvate [cytoplasm] | several | - | - | -
glycolaldehyde diffusion extracellular to periplasm | glycolaldehyde [extracellular] <-> glycolaldehyde [periplasm] | several | - | - | -
Glycoaldehydye reversible transport, periplasmatic | glycolaldehyde [periplasm] <-> glycolaldehyde [cytoplasm] | several | - | - | -
D-gluconate diffusion extracellular to periplasm | D-gluconate [extracellular] <-> D-gluconate [periplasm] | several | - | - | -
D-gluconate transport via proton symport, reversible, periplasmatic | D-gluconate [periplasm] + H+ [periplasm] <-> D-gluconate [cytoplasm] + H+ [cytoplasm] | several | - | - | -
D-glucarate(2-) diffusion extracellular to periplasm | D-glucarate(2-) [extracellular] <-> D-glucarate(2-) [periplasm] | several | - | - | -
glucarate transport in via proton symport, periplasmatic | D-glucarate(2-) [periplasm] + H+ [periplasm] <-> D-glucarate(2-) [cytoplasm] + H+ [cytoplasm] | several | - | - | -
D-glucose diffusion extracellular to periplasm | D-glucose [extracellular] <-> D-glucose [periplasm] | several | - | - | -
D-glucose transport via ABC system, periplasmatic | ATP [cytoplasm] + D-glucose [periplasm] + H2O [cytoplasm] -> ADP [cytoplasm] + D-glucose [cytoplasm] + H+ [cytoplasm] + phosphate [cytoplasm] | several | 3.6.3.17 | - | -
D-glucose transport via PEP:Pyr PTS, periplasmatic | D-glucose [periplasm] + Phosphoenolpyruvate [cytoplasm] -> D-Glucose 6-phosphate [cytoplasm] + Pyruvate [cytoplasm] | several | - | - | -
L-glutamate diffusion extracellular to periplasm | L-glutamate [extracellular] <-> L-glutamate [periplasm] | several | - | - | -
L-glutamate transport via ABC system, periplasmatic | ATP [cytoplasm] + L-glutamate [periplasm] + H2O [cytoplasm] -> ADP [cytoplasm] + L-glutamate [cytoplasm] + H+ [cytoplasm] + phosphate [cytoplasm] | several | 3.6.3.21 | - | -
L-glutamate transport via proton symport, reversible, periplasmatic | L-glutamate [periplasm] + H+ [periplasm] <-> L-glutamate [cytoplasm] + H+ [cytoplasm] | several | - | - | -
Major Facilitator (Mfs) Tcdb:2.A.18.6.3, periplasmatic | L-glutamate [periplasm] + Sodium [periplasm] -> L-glutamate [cytoplasm] + Sodium [cytoplasm] | several | - | - | -
Glycyl-L-asparagine diffusion extracellular to periplasm | Glycyl-L-asparagine [extracellular] <-> Glycyl-L-asparagine [periplasm] | several | - | - | -
Glycyl-L-asparagine transport via ABC system, periplasmatic | ATP [cytoplasm] + Glycyl-L-asparagine [periplasm] + H2O [cytoplasm] -> ADP [cytoplasm] + Glycyl-L-asparagine [cytoplasm] + H+ [cytoplasm] + phosphate [cytoplasm] | several | - | - | -
Glycyl-L-aspartate diffusion extracellular to periplasm | Glycyl-L-aspartate [extracellular] <-> Glycyl-L-aspartate [periplasm] | several | - | - | -
Glycyl-L-aspartate transport via ABC system, periplasmatic | ATP [cytoplasm] + Glycyl-L-aspartate [periplasm] + H2O [cytoplasm] -> ADP [cytoplasm] + Glycyl-L-aspartate [cytoplasm] + H+ [cytoplasm] + phosphate [cytoplasm] | several | - | - | -
glycine betaine diffusion extracellular to periplasm | glycine betaine [extracellular] <-> glycine betaine [periplasm] | several | - | - | -
Glycine betaine transport via ABC system, periplasmatic | ATP [cytoplasm] + glycine betaine [periplasm] + H2O [cytoplasm] -> ADP [cytoplasm] + glycine betaine [cytoplasm] + H+ [cytoplasm] + phosphate [cytoplasm] | several | - | - | -
Glycerol 3-phosphate diffusion extracellular to periplasm | Glycerol 3-phosphate [extracellular] <-> Glycerol 3-phosphate [periplasm] | several | - | - | -
sn-Glycerol 3-phosphate transport via ABC system, periplasmatic | ATP [cytoplasm] + Glycerol 3-phosphate [periplasm] + H2O [cytoplasm] -> ADP [cytoplasm] + Glycerol 3-phosphate [cytoplasm] + H+ [cytoplasm] + phosphate [cytoplasm] | several | 3.6.3.20 | - | -
glycerol-3-phosphate transport in via proton symport irreversible, periplasmatic | Glycerol 3-phosphate [periplasm] + H+ [periplasm] -> Glycerol 3-phosphate [cytoplasm] + H+ [cytoplasm] | several | - | - | -
Gly-Cys diffusion extracellular to periplasm | Gly-Cys [extracellular] <-> Gly-Cys [periplasm] | several | - | - | -
Gly-Cys ABC transporter, periplasmatic | ATP [cytoplasm] + Gly-Cys [periplasm] + H2O [cytoplasm] -> ADP [cytoplasm] + Gly-Cys [cytoplasm] + H+ [cytoplasm] + phosphate [cytoplasm] | several | - | - | -
Glycerol diffusion extracellular to periplasm | Glycerol [extracellular] <-> Glycerol [periplasm] | several | - | - | -
Glycerol Transport via Channel, periplasmatic | Glycerol [cytoplasm] <-> Glycerol [periplasm] | several | - | - | -
Glycyl-L-glutamine diffusion extracellular to periplasm | Glycyl-L-glutamine [extracellular] <-> Glycyl-L-glutamine [periplasm] | several | - | - | -
Glycyl-L-glutamine transport via ABC system, periplasmatic | ATP [cytoplasm] + Glycyl-L-glutamine [periplasm] + H2O [cytoplasm] -> ADP [cytoplasm] + Glycyl-L-glutamine [cytoplasm] + H+ [cytoplasm] + phosphate [cytoplasm] | several | - | - | -
Glycyl-L-glutamate diffusion extracellular to periplasm | Glycyl-L-glutamate [extracellular] <-> Glycyl-L-glutamate [periplasm] | several | - | - | -
Glycyl-L-glutamate transport via ABC system, periplasmatic | ATP [cytoplasm] + Glycyl-L-glutamate [periplasm] + H2O [cytoplasm] -> ADP [cytoplasm] + Glycyl-L-glutamate [cytoplasm] + H+ [cytoplasm] + phosphate [cytoplasm] | several | - | - | -
Glycylleucine diffusion extracellular to periplasm | Glycylleucine [extracellular] <-> Glycylleucine [periplasm] | several | - | - | -
Transport of Glycylleucine by the Apical Pept1 Amino Acid Transporters, periplasmatic | Glycylleucine [periplasm] + H+ [periplasm] -> Glycylleucine [cytoplasm] + H+ [cytoplasm] | several | - | - | -
Glycyl-L-methionine diffusion extracellular to periplasm | Glycyl-L-methionine [extracellular] <-> Glycyl-L-methionine [periplasm] | several | - | - | -
Glycyl-L-methionine transport via ABC system, periplasmatic | ATP [cytoplasm] + Glycyl-L-methionine [periplasm] + H2O [cytoplasm] -> ADP [cytoplasm] + Glycyl-L-methionine [cytoplasm] + H+ [cytoplasm] + phosphate [cytoplasm] | several | - | - | -
Glycylphenylalanine diffusion extracellular to periplasm | Glycylphenylalanine [extracellular] <-> Glycylphenylalanine [periplasm] | several | - | - | -
Glycyl-L-phenylalanine transport via ABC system, periplasmatic | ATP [cytoplasm] + Glycylphenylalanine [periplasm] + H2O [cytoplasm] -> ADP [cytoplasm] + Glycylphenylalanine [cytoplasm] + H+ [cytoplasm] + phosphate [cytoplasm] | several | - | - | -